A KEGG organism pathway
Organism: Segniliparus rotundus (Prokaryotes > Bacteria > Actinomycetota > Segniliparus) (part 2 of 2)
The steps and any description are KEGG's general ones. This genome's genes are matched to them by orthology.

Further reactions
* Ultra-long-chain di-unsaturated 3-oxo-fatty acyl-[acyl-carrier protein] <=> Ultra-long-chain di-unsaturated (3R)-3-hydroxyacyl-[acyl-carrier protein]. Ultra-long-chain di-unsaturated (3R)-3-hydroxyacyl-[acyl-carrier protein] + NADP+ <=> Ultra-long-chain di-unsaturated 3-oxo-fatty acyl-[acyl-carrier protein] + NADPH + H+ (R13271, EC 1.1.1.-). Catalysed by meromycolic acid 3-oxoacyl-[acyl-carrier protein] reductase: Srot_2520.
* Ultra-long-chain di-unsaturated trans-2-enoyl-[acyl-carrier protein] <=> Ultra-long-chain di-unsaturated acyl-[acyl-carrier protein]. Ultra-long-chain di-unsaturated acyl-[acyl-carrier protein] + NAD+ <=> Ultra-long-chain di-unsaturated trans-2-enoyl-[acyl-carrier protein] + NADH + H+ (R13273, EC 1.3.1.118). Catalysed by meromycolic acid enoyl-[acyl-carrier protein] reductase: Srot_2521.
* Acetyl-CoA <=> Malonyl-CoA. ATP + Acetyl-CoA + HCO3- <=> ADP + Orthophosphate + Malonyl-CoA (R00742, EC 6.4.1.2). Catalysed by acetyl-CoA/propionyl-CoA/long-chain acyl-CoA carboxylase, biotin carboxylase, biotin carboxyl carrier protein: Srot_0519.
* Acetaldehyde <=> Acetate. Acetaldehyde + NAD+ + H2O <=> Acetate + NADH + H+ (R00710, EC 1.2.1.3). Catalysed by aldehyde dehydrogenase (NAD+): Srot_1892.
* Acetate <=> Acetyl-CoA. ATP + Acetate + CoA <=> AMP + Diphosphate + Acetyl-CoA (R00235, EC 6.2.1.1). Catalysed by acetyl-CoA synthetase: Srot_1118.
* Propanoyl-CoA + Acetyl-CoA <=> 2-Methylacetoacetyl-CoA. Propanoyl-CoA + Acetyl-CoA <=> CoA + 2-Methylacetoacetyl-CoA (R00927, EC 2.3.1.16). Catalysed by acetyl-CoA acyltransferase: Srot_0479.
* cis-beta-D-Glucosyl-2-hydroxycinnamate <=> cis-2-Hydroxycinnamate. cis-beta-D-Glucosyl-2-hydroxycinnamate + H2O <=> cis-2-Hydroxycinnamate + D-Glucose (R04998, EC 3.2.1.21). Catalysed by beta-glucosidase: Srot_2981.
* Acetaldehyde <=> Acetate. Acetaldehyde + NADP+ + H2O <=> Acetate + NADPH + H+ (R00711, EC 1.2.1.-). Catalysed by aldehyde dehydrogenase: Srot_2059.
* Malonyl-CoA <=> Dodecanoyl-[acyl-carrier protein]. Malonyl-CoA + Acetyl-CoA <=> Dodecanoyl-[acyl-carrier protein] (R11671). Catalysed by 3-oxoacyl-[acyl-carrier protein] reductase: Srot_2161; [acyl-carrier-protein] S-malonyltransferase: Srot_2736.
* Pyruvate <=> Phosphoenolpyruvate. ATP + Pyruvate <=> ADP + Phosphoenolpyruvate (R00200, EC 2.7.1.40). Catalysed by pyruvate kinase: Srot_2057.
* Pyruvate <=> Acetyl-CoA. Pyruvate + CoA + NAD+ <=> Acetyl-CoA + CO2 + NADH + H+ (R00209, EC 1.2.1.104). Catalysed by pyruvate dehydrogenase E1 component: Srot_1317, Srot_2734; dihydrolipoyl dehydrogenase: Srot_1984; pyruvate dehydrogenase E2 component (dihydrolipoyllysine-residue acetyltransferase): Srot_2097.
* Oxaloacetate <=> Phosphoenolpyruvate. GTP + Oxaloacetate <=> GDP + Phosphoenolpyruvate + CO2 (R00431, EC 4.1.1.32). Catalysed by phosphoenolpyruvate carboxykinase (GTP): Srot_2829.
* Oxaloacetate <=> Phosphoenolpyruvate. ITP + Oxaloacetate <=> IDP + Phosphoenolpyruvate + CO2 (R00726, EC 4.1.1.32). Catalysed by phosphoenolpyruvate carboxykinase (GTP): Srot_2829.
* L-Tyrosine <=> 3-(4-Hydroxyphenyl)pyruvate. L-Tyrosine + 2-Oxoglutarate <=> 3-(4-Hydroxyphenyl)pyruvate + L-Glutamate (R00734, EC 2.6.1.9). Catalysed by histidinol-phosphate aminotransferase: Srot_1832.
* Isopentenyl diphosphate + Geranyl diphosphate <=> 2-cis,6-trans-Farnesyl diphosphate. Geranyl diphosphate + Isopentenyl diphosphate <=> 2-cis,6-trans-Farnesyl diphosphate + Diphosphate (R08528, EC 2.5.1.68). Catalysed by short-chain Z-isoprenyl diphosphate synthase: Srot_1973.
* Dimethylallyl diphosphate <=> tRNA containing 6-isopentenyladenosine. Dimethylallyl diphosphate + tRNA adenine <=> Diphosphate + tRNA containing 6-isopentenyladenosine (R01122, EC 2.5.1.75). Catalysed by tRNA dimethylallyltransferase: Srot_0946.
* Dimethylallyl diphosphate <=> 1-Hydroxy-2-methyl-2-butenyl 4-diphosphate. Dimethylallyl diphosphate + 2 Oxidized ferredoxin + H2O <=> 1-Hydroxy-2-methyl-2-butenyl 4-diphosphate + 2 Reduced ferredoxin + 2 H+ (R08210, EC 1.17.7.4). Catalysed by 4-hydroxy-3-methylbut-2-en-1-yl diphosphate reductase: Srot_1090.
* 2,3-Dihydroxybenzoate <=> Enterochelin. 6 ATP + 3 2,3-Dihydroxybenzoate + 3 L-Serine <=> Enterochelin + 6 AMP + 6 Diphosphate (R07644, EC 6.3.2.14). Catalysed by enterobactin synthetase component D / holo-[acyl-carrier protein] synthase: Srot_1547.
* Isochorismate <=> Salicylate. Isochorismate <=> Salicylate + Pyruvate (R06602, EC 4.2.99.21). Catalysed by salicylate synthetase: Srot_0738.
* L-Valine <=> 3-Methyl-2-oxobutanoic acid. L-Valine + Pyruvate <=> 3-Methyl-2-oxobutanoic acid + L-Alanine (R01215, EC 2.6.1.66). Catalysed by alanine-synthesizing transaminase: Srot_1230.
* 2-Oxoglutarate <=> Succinyl-CoA. 2-Oxoglutarate + CoA + NAD+ <=> Succinyl-CoA + CO2 + NADH + H+ (R08549, EC 1.2.1.105). Catalysed by dihydrolipoyl dehydrogenase: Srot_1984; multifunctional 2-oxoglutarate metabolism enzyme: Srot_0714.
* L-Glutamate <=> 2-Oxoglutarate. 2 L-Glutamate + NADP+ <=> L-Glutamine + 2-Oxoglutarate + NADPH + H+ (R00114, EC 1.4.1.13). Catalysed by glutamate synthase (NADPH) large chain: Srot_0384, Srot_2679; glutamate synthase (NADPH) small chain: Srot_0385.
* L-Glutamate <=> L-Glutamyl 5-phosphate. ATP + L-Glutamate <=> ADP + L-Glutamyl 5-phosphate (R00239, EC 2.7.2.11). Catalysed by glutamate 5-kinase: Srot_1751.
* L-Glutamate <=> N-Acetyl-L-glutamate. Acetyl-CoA + L-Glutamate <=> CoA + N-Acetyl-L-glutamate (R00259, EC 2.3.1.1). Catalysed by amino-acid N-acetyltransferase: Srot_0929; glutamate N-acetyltransferase / amino-acid N-acetyltransferase: Srot_0980.
* N-Acetyl-L-glutamate <=> N-Acetyl-L-glutamate 5-phosphate. ATP + N-Acetyl-L-glutamate <=> ADP + N-Acetyl-L-glutamate 5-phosphate (R02649, EC 2.7.2.8). Catalysed by acetylglutamate kinase: Srot_0981.
* Uroporphyrinogen I <=> Coproporphyrinogen I. Uroporphyrinogen I <=> Coproporphyrinogen I + 4 CO2 (R04972, EC 4.1.1.37). Catalysed by uroporphyrinogen decarboxylase: Srot_1919.
* Coproporphyrinogen III <=> Coproporphyrin III. Coproporphyrinogen III + 3 Oxygen <=> Coproporphyrin III + 3 Hydrogen peroxide (R04178, EC 1.3.3.15). Catalysed by protoporphyrinogen/coproporphyrinogen III oxidase: Srot_1918.
* Protoporphyrin <=> Magnesium protoporphyrin. ATP + Protoporphyrin + Magnesium cation + H2O <=> ADP + Orthophosphate + Magnesium protoporphyrin + 2 H+ (R03877, EC 6.6.1.1). Catalysed by magnesium chelatase subunit I: Srot_2248.
* Heme <=> Heme O. Heme + H2O + trans,trans-Farnesyl diphosphate <=> Heme O + Diphosphate (R07411, EC 2.5.1.141). Catalysed by heme o synthase: Srot_0468.
* Heme O <=> Heme A. Heme O + H2O + 2 Acceptor <=> Heme A + 2 Reduced acceptor (R07412, EC 1.17.99.9). Catalysed by heme a synthase: Srot_2074.
* 3-Phospho-D-glycerate <=> 3-Phospho-D-glyceroyl phosphate. ATP + 3-Phospho-D-glycerate <=> ADP + 3-Phospho-D-glyceroyl phosphate (R01512, EC 2.7.2.3). Catalysed by phosphoglycerate kinase: Srot_0617.
* 3-Phospho-D-glycerate <=> 3-Phosphonooxypyruvate. 3-Phospho-D-glycerate + NAD+ <=> 3-Phosphonooxypyruvate + NADH + H+ (R01513, EC 1.1.1.95). Catalysed by D-3-phosphoglycerate dehydrogenase / 2-oxoglutarate reductase: Srot_2054.
* L-Serine <=> Pyruvate. L-Serine <=> Pyruvate + Ammonia (R00220, EC 4.3.1.19). Catalysed by threonine dehydratase: Srot_1131, Srot_1653.
* L-Serine <=> O-Phospho-L-serine. O-Phospho-L-serine + H2O <=> L-Serine + Orthophosphate (R00582, EC 3.1.3.3). Catalysed by phosphoserine phosphatase: Srot_1367.
* O-Phospho-L-serine <=> 3-Phosphonooxypyruvate. O-Phospho-L-serine + 2-Oxoglutarate <=> 3-Phosphonooxypyruvate + L-Glutamate (R04173, EC 2.6.1.52). Catalysed by phosphoserine aminotransferase: Srot_0180.
* L-Serine <=> L-Cysteine. L-Serine + Hydrogen sulfide <=> L-Cysteine + H2O (R00891, EC 4.2.1.22). Catalysed by cystathionine beta-synthase: Srot_0777, Srot_1980.
* L-Serine <=> L-Cystathionine. L-Serine + L-Homocysteine <=> L-Cystathionine + H2O (R01290, EC 4.2.1.22). Catalysed by cystathionine beta-synthase: Srot_0777, Srot_1980.
* L-Cystathionine <=> L-Cysteine. L-Cystathionine + H2O <=> L-Cysteine + Ammonia + 2-Oxobutanoate (R01001, EC 4.4.1.1). Catalysed by cystathionine gamma-lyase: Srot_2032.
* 2-(2'-Methylthio)ethylmalic acid <=> 3-(2'-Methylthio)ethylmalic acid (R08620, EC 4.2.1.170). Catalysed by 3-isopropylmalate/(R)-2-methylmalate dehydratase large subunit: Srot_1397.
* 2-Oxo-5-methylthiopentanoic acid <=> Homomethionine. 2-Oxo-5-methylthiopentanoic acid + L-Amino acid <=> Homomethionine + 2-Oxo acid (R08622, EC 2.6.1.-). Catalysed by branched-chain amino acid aminotransferase: Srot_1051.
* L-Homocysteine <=> L-Methionine. 5-Methyltetrahydropteroyltri-L-glutamate + L-Homocysteine <=> Tetrahydropteroyltri-L-glutamate + L-Methionine (R04405, EC 2.1.1.14). Catalysed by 5-methyltetrahydropteroyltriglutamate--homocysteine methyltransferase: Srot_1909, Srot_2877.
* D-Glycerate <=> 2-Phospho-D-glycerate. D-Glycerate + ATP <=> 2-Phospho-D-glycerate + ADP (R08572, EC 2.7.1.165). Catalysed by glycerate 2-kinase: Srot_2267.
* 2-Phospho-D-glycerate <=> Phosphoenolpyruvate. 2-Phospho-D-glycerate <=> Phosphoenolpyruvate + H2O (R00658, EC 4.2.1.11). Catalysed by enolase 1/2/3: Srot_1503.
* 2-Phospho-D-glycerate <=> 3-Phospho-D-glycerate (R01518, EC 5.4.2.11). Catalysed by 2,3-bisphosphoglycerate-dependent phosphoglycerate mutase: Srot_1793.
* Ammonia <=> L-Glutamine. L-Glutamine + H2O <=> L-Glutamate + Ammonia (R00256, EC 3.5.1.2, 6.3.5.5). Catalysed by carbamoyl-phosphate synthase large subunit: Srot_2299; carbamoyl-phosphate synthase small subunit: Srot_2313; phosphoribosylformylglycinamidine synthase subunit PurQ / glutaminase: Srot_2995.
* L-Proline <=> (S)-1-Pyrroline-5-carboxylate. L-Proline + NAD+ <=> (S)-1-Pyrroline-5-carboxylate + NADH + H+ (R01248, EC 1.5.1.2). Catalysed by pyrroline-5-carboxylate reductase: Srot_1638.
* L-Proline <=> (S)-1-Pyrroline-5-carboxylate. L-Proline + NADP+ <=> (S)-1-Pyrroline-5-carboxylate + NADPH + H+ (R01251, EC 1.5.1.2). Catalysed by pyrroline-5-carboxylate reductase: Srot_1638.
* L-Proline <=> (S)-1-Pyrroline-5-carboxylate. L-Proline + Quinone <=> (S)-1-Pyrroline-5-carboxylate + Hydroquinone (R01253, EC 1.5.5.2). Catalysed by proline dehydrogenase: Srot_2793.
* ATP + Glycerol <=> ADP + sn-Glycerol 3-phosphate (R00847, EC 2.7.1.30). Catalysed by glycerol kinase: Srot_2988.
* Links sn-Glycerol 3-phosphate and Glycerol. sn-Glycerol 3-phosphate + H2O <=> Glycerol + Orthophosphate (R00841, EC 3.1.3.21). Catalysed by glycerol-1-phosphatase: Srot_1562.
* Links D-Glyceraldehyde and D-Glycerate. D-Glyceraldehyde + NAD+ + H2O <=> D-Glycerate + NADH + H+ (R01752, EC 1.2.1.3). Catalysed by aldehyde dehydrogenase (NAD+): Srot_1892.
* CDP-diacylglycerol <=> Phosphatidylserine. CDP-diacylglycerol + L-Serine <=> CMP + Phosphatidylserine (R01800, EC 2.7.8.8). Catalysed by CDP-diacylglycerol---serine O-phosphatidyltransferase: Srot_0400.
* Phosphatidylserine <=> Phosphatidylethanolamine. Phosphatidylserine <=> Phosphatidylethanolamine + CO2 (R02055, EC 4.1.1.65). Catalysed by phosphatidylserine decarboxylase: Srot_0401.
* Phosphatidate <=> CDP-diacylglycerol. CTP + Phosphatidate <=> Diphosphate + CDP-diacylglycerol (R01799, EC 2.7.7.41). Catalysed by phosphatidate cytidylyltransferase: Srot_2662.
* Phosphatidate <=> 1-Acyl-sn-glycerol 3-phosphate. Phosphatidate + CoA <=> 1-Acyl-sn-glycerol 3-phosphate + Acyl-CoA (R02241, EC 2.3.1.51). Catalysed by 1-acyl-sn-glycerol-3-phosphate acyltransferase: Srot_1068.
* Phosphatidylcholine <=> 1,2-Diacyl-sn-glycerol. Phosphatidylcholine + H2O <=> 1,2-Diacyl-sn-glycerol + Choline phosphate (R01312, EC 3.1.4.3). Catalysed by phospholipase C: Srot_1710.
* Links Triacylglycerol and 1,2-Diacyl-sn-glycerol. Triacylglycerol + CoA <=> 1,2-Diacyl-sn-glycerol + Acyl-CoA (R02251, EC 2.3.1.20). Catalysed by diacylglycerol O-acyltransferase / trehalose O-mycolyltransferase / mycolyltransferase Ag85: Srot_2697, Srot_2698, Srot_2699.
* Phosphatidylethanolamine <=> 1,2-Diacyl-sn-glycerol. Phosphatidylethanolamine + H2O <=> 1,2-Diacyl-sn-glycerol + Ethanolamine phosphate (R02052, EC 3.1.4.3). Catalysed by phospholipase C: Srot_1710.
* ADP <=> ATP. ATP + NDP <=> ADP + Nucleoside triphosphate (R00331, EC 2.7.4.6). Catalysed by nucleoside-diphosphate kinase: Srot_1757.
* L-Glutamate 5-semialdehyde <=> L-Glutamyl 5-phosphate. L-Glutamate 5-semialdehyde + Orthophosphate + NADP+ <=> L-Glutamyl 5-phosphate + NADPH + H+ (R03313, EC 1.2.1.41). Catalysed by glutamate-5-semialdehyde dehydrogenase: Srot_1000.
* N-Acetyl-L-glutamate 5-semialdehyde <=> N-Acetyl-L-glutamate 5-phosphate. N-Acetyl-L-glutamate 5-semialdehyde + Orthophosphate + NADP+ <=> N-Acetyl-L-glutamate 5-phosphate + NADPH + H+ (R03443, EC 1.2.1.38). Catalysed by N-acetyl-gamma-glutamyl-phosphate reductase: Srot_0979.
* L-Ornithine <=> Putrescine. L-Ornithine <=> Putrescine + CO2 (R00670, EC 4.1.1.17). Catalysed by ornithine decarboxylase: Srot_2174.
* S-Adenosylmethioninamine + Putrescine <=> Spermidine. S-Adenosylmethioninamine + Putrescine <=> 5'-Methylthioadenosine + Spermidine (R01920, EC 2.5.1.16). Catalysed by spermidine synthase: Srot_2176.
* sn-Glycerol 3-phosphate <=> Glycerone phosphate. sn-Glycerol 3-phosphate + NAD+ <=> Glycerone phosphate + NADH + H+ (R00842, EC 1.1.1.94). Catalysed by glycerol-3-phosphate dehydrogenase (NAD(P)+): Srot_0989.
* sn-Glycerol 3-phosphate <=> Glycerone phosphate. sn-Glycerol 3-phosphate + NADP+ <=> Glycerone phosphate + NADPH + H+ (R00844, EC 1.1.1.94). Catalysed by glycerol-3-phosphate dehydrogenase (NAD(P)+): Srot_0989.
* sn-Glycerol 3-phosphate <=> Glycerone phosphate. sn-Glycerol 3-phosphate + FAD <=> Glycerone phosphate + FADH2 (R00848, EC 1.1.5.3). Catalysed by glycerol-3-phosphate dehydrogenase: Srot_0759.
* D-Ribulose 5-phosphate <=> D-Xylulose 5-phosphate (R01529, EC 5.1.3.1). Catalysed by ribulose-phosphate 3-epimerase: Srot_2654.
* 2-Polyprenyl-6-methoxy-1,4-benzoquinone <=> 2-Polyprenyl-3-methyl-6-methoxy-1,4-benzoquinone. 2-Polyprenyl-6-methoxy-1,4-benzoquinone + S-Adenosyl-L-methionine <=> 2-Polyprenyl-3-methyl-6-methoxy-1,4-benzoquinone + S-Adenosyl-L-homocysteine (R08774). Catalysed by demethylmenaquinone methyltransferase / 2-methoxy-6-polyprenyl-1,4-benzoquinol methylase: Srot_2774.
* D-Fructose 6-phosphate <=> D-Fructose 1,6-bisphosphate. ATP + D-Fructose 6-phosphate <=> ADP + D-Fructose 1,6-bisphosphate (R00756, EC 2.7.1.11). Catalysed by ATP-dependent phosphofructokinase / diphosphate-dependent phosphofructokinase: Srot_1137.
* D-Fructose 1,6-bisphosphate <=> Glycerone phosphate + D-Glyceraldehyde 3-phosphate (R01068, EC 4.1.2.13). Catalysed by fructose-bisphosphate aldolase, class II: Srot_1615.
* D-Glyceraldehyde 3-phosphate <=> Glycerone phosphate (R01015, EC 5.3.1.1). Catalysed by triosephosphate isomerase (TIM): Srot_0618.
* D-Glyceraldehyde 3-phosphate <=> 3-Phospho-D-glyceroyl phosphate. D-Glyceraldehyde 3-phosphate + Orthophosphate + NAD+ <=> 3-Phospho-D-glyceroyl phosphate + NADH + H+ (R01061, EC 1.2.1.12). Catalysed by glyceraldehyde 3-phosphate dehydrogenase (phosphorylating): Srot_0616.
* D-Glyceraldehyde 3-phosphate + D-Fructose 6-phosphate <=> D-Erythrose 4-phosphate + D-Xylulose 5-phosphate. D-Fructose 6-phosphate + D-Glyceraldehyde 3-phosphate <=> D-Erythrose 4-phosphate + D-Xylulose 5-phosphate (R01067, EC 2.2.1.1). Catalysed by transketolase: Srot_0467.
* D-Glyceraldehyde 3-phosphate + Sedoheptulose 7-phosphate <=> D-Xylulose 5-phosphate + D-Ribose 5-phosphate. Sedoheptulose 7-phosphate + D-Glyceraldehyde 3-phosphate <=> D-Ribose 5-phosphate + D-Xylulose 5-phosphate (R01641, EC 2.2.1.1). Catalysed by transketolase: Srot_0467.
* D-Ribose 5-phosphate <=> 5-Phospho-alpha-D-ribose 1-diphosphate. ATP + D-Ribose 5-phosphate <=> AMP + 5-Phospho-alpha-D-ribose 1-diphosphate (R01049, EC 2.7.6.1). Catalysed by ribose-phosphate pyrophosphokinase: Srot_2686.
* D-Ribose 5-phosphate <=> D-Ribulose 5-phosphate (R01056, EC 5.3.1.6). Catalysed by ribose 5-phosphate isomerase B: Srot_1899.
* D-Glyceraldehyde 3-phosphate + Sedoheptulose 7-phosphate <=> D-Erythrose 4-phosphate + D-Fructose 6-phosphate. Sedoheptulose 7-phosphate + D-Glyceraldehyde 3-phosphate <=> D-Erythrose 4-phosphate + D-Fructose 6-phosphate (R08575, EC 2.2.1.2). Catalysed by transaldolase: Srot_0466.
* D-Fructose 6-phosphate <=> D-Fructose 1,6-bisphosphate. D-Fructose 1,6-bisphosphate + H2O <=> D-Fructose 6-phosphate + Orthophosphate (R00762, EC 3.1.3.11). Catalysed by fructose-1,6-bisphosphatase II: Srot_1082.
* D-Fructose 6-phosphate <=> D-Fructose 1,6-bisphosphate. Diphosphate + D-Fructose 6-phosphate <=> Orthophosphate + D-Fructose 1,6-bisphosphate (R00764, EC 2.7.1.90). Catalysed by ATP-dependent phosphofructokinase / diphosphate-dependent phosphofructokinase: Srot_1137.
* 2-Oxoadipate <=> Glutaryl-CoA. 2-Oxoadipate + CoA + NAD+ <=> Glutaryl-CoA + CO2 + NADH + H+ (R01933, EC 1.2.1.-). Catalysed by dihydrolipoyl dehydrogenase: Srot_1984.
* Indole <=> L-Tryptophan. L-Serine + Indole <=> L-Tryptophan + H2O (R00674, EC 4.2.1.20). Catalysed by tryptophan synthase alpha chain: Srot_0453; tryptophan synthase beta chain: Srot_0454.
* S-Adenosyl-L-methionine <=> S-Adenosylmethioninamine. S-Adenosyl-L-methionine + H+ <=> S-Adenosylmethioninamine + CO2 (R00178, EC 4.1.1.50). Catalysed by S-adenosylmethionine decarboxylase: Srot_2175.
* Urea <=> Urea-1-carboxylate. ATP + Urea + HCO3- <=> ADP + Orthophosphate + Urea-1-carboxylate (R00774, EC 6.3.4.6). Catalysed by urea/guanidine carboxylase: Srot_2308.
* Urea-1-carboxylate <=> CO2. Urea-1-carboxylate + H2O <=> 2 CO2 + 2 Ammonia (R00005, EC 3.5.1.54). Catalysed by allophanate hydrolase: Srot_2307.
* Propanoyl-CoA <=> (S)-Methylmalonyl-CoA. ATP + Propanoyl-CoA + HCO3- <=> ADP + Orthophosphate + (S)-Methylmalonyl-CoA (R01859, EC 6.4.1.3). Catalysed by acetyl-CoA/propionyl-CoA/long-chain acyl-CoA carboxylase, biotin carboxylase, biotin carboxyl carrier protein: Srot_0519; propionyl-CoA/long-chain acyl-CoA carboxylase carboxyl transferase subunit: Srot_2980.
* Prephenate <=> 3-(4-Hydroxyphenyl)pyruvate. Prephenate + NAD+ <=> 3-(4-Hydroxyphenyl)pyruvate + CO2 + NADH + H+ (R01728, EC 1.3.1.12). Catalysed by prephenate dehydrogenase: Srot_0540.
* Isocitrate <=> Oxalosuccinate. Isocitrate + NADP+ <=> Oxalosuccinate + NADPH + H+ (R01899, EC 1.1.1.42). Catalysed by isocitrate dehydrogenase: Srot_1311, Srot_1886.
* Oxalosuccinate <=> 2-Oxoglutarate. Oxalosuccinate <=> 2-Oxoglutarate + CO2 (R00268, EC 1.1.1.42). Catalysed by isocitrate dehydrogenase: Srot_1311, Srot_1886.
* (S)-Malate <=> Oxaloacetate. (S)-Malate + Quinone <=> Oxaloacetate + Hydroquinone (R00361, EC 1.1.5.4). Catalysed by malate dehydrogenase (quinone): Srot_1864.
* (S)-Malate <=> Fumarate. (S)-Malate <=> Fumarate + H2O (R01082, EC 4.2.1.2). Catalysed by fumarate hydratase, class II: Srot_2589.
* alpha-D-Glucose 6-phosphate <=> beta-D-Glucose 6-phosphate (R02739, EC 5.3.1.9). Catalysed by glucose-6-phosphate isomerase: Srot_2635.
* beta-D-Glucose 6-phosphate <=> D-Glucono-1,5-lactone 6-phosphate. beta-D-Glucose 6-phosphate + NADP+ <=> D-Glucono-1,5-lactone 6-phosphate + NADPH + H+ (R02736, EC 1.1.1.363, 1.1.1.49). Catalysed by glucose-6-phosphate 1-dehydrogenase: Srot_0465.
* D-Glucono-1,5-lactone 6-phosphate <=> 6-Phospho-D-gluconate. D-Glucono-1,5-lactone 6-phosphate + H2O <=> 6-Phospho-D-gluconate (R02035, EC 3.1.1.31). Catalysed by 6-phosphogluconolactonase: Srot_0463.
* 6-Phospho-D-gluconate <=> D-Ribulose 5-phosphate. 6-Phospho-D-gluconate + NADP+ <=> D-Ribulose 5-phosphate + CO2 + NADPH + H+ (R01528, EC 1.1.1.44). Catalysed by 6-phosphogluconate dehydrogenase: Srot_1784.
* 6-Phospho-D-gluconate <=> D-Ribulose 5-phosphate. 6-Phospho-D-gluconate + NAD+ <=> D-Ribulose 5-phosphate + CO2 + NADH + H+ (R10221, EC 1.1.1.343). Catalysed by 6-phosphogluconate dehydrogenase: Srot_1784.
* beta-D-Glucose 6-phosphate <=> D-Glucono-1,5-lactone 6-phosphate. beta-D-Glucose 6-phosphate + NAD+ <=> D-Glucono-1,5-lactone 6-phosphate + NADH + H+ (R10907, EC 1.1.1.363). Catalysed by glucose-6-phosphate 1-dehydrogenase: Srot_0465.
* alpha-D-Glucose 6-phosphate <=> beta-D-Fructose 6-phosphate (R02740, EC 5.3.1.9). Catalysed by glucose-6-phosphate isomerase: Srot_2635.
* alpha-D-Glucose 6-phosphate <=> D-Fructose 6-phosphate (R13199, EC 5.3.1.9). Catalysed by glucose-6-phosphate isomerase: Srot_2635.
* D-Glucose 6-phosphate <=> D-Fructose 6-phosphate (R00771, EC 5.3.1.9). Catalysed by glucose-6-phosphate isomerase: Srot_2635.
* D-Glucose 6-phosphate <=> 1D-myo-Inositol 3-phosphate (R07324, EC 5.5.1.4). Catalysed by myo-inositol-1-phosphate synthase: Srot_0275.
* 1D-myo-Inositol 3-phosphate <=> myo-Inositol. 1D-myo-Inositol 3-phosphate + H2O <=> myo-Inositol + Orthophosphate (R01187, EC 3.1.3.25). Catalysed by myo-inositol-1(or 4)-monophosphatase: Srot_0963, Srot_1953.
* alpha,alpha-Trehalose <=> D-Glucose. alpha,alpha-Trehalose + H2O <=> 2 D-Glucose (R00010, EC 3.2.1.28). Catalysed by alpha,alpha-trehalase: Srot_0840.
* L-Homoserine <=> O-Succinyl-L-homoserine. Succinyl-CoA + L-Homoserine <=> CoA + O-Succinyl-L-homoserine (R01777, EC 2.3.1.46). Catalysed by homoserine O-acetyltransferase/O-succinyltransferase: Srot_1888.
* O-Succinyl-L-homoserine <=> Succinate + L-Cystathionine. O-Succinyl-L-homoserine + L-Cysteine <=> L-Cystathionine + Succinate (R03260, EC 2.5.1.48). Catalysed by cystathionine gamma-synthase: Srot_1979.
* Succinate <=> Succinyl-CoA. ATP + Succinate + CoA <=> ADP + Orthophosphate + Succinyl-CoA (R00405, EC 6.2.1.5). Catalysed by succinyl-CoA synthetase alpha subunit: Srot_1498; succinyl-CoA synthetase beta subunit: Srot_1497.
* Succinate <=> Fumarate. Quinone + Succinate <=> Hydroquinone + Fumarate (R02164, EC 1.3.5.1). Catalysed by succinate dehydrogenase flavoprotein subunit: Srot_2156; succinate dehydrogenase iron-sulfur subunit: Srot_2157; succinate dehydrogenase cytochrome b subunit: Srot_2154; succinate dehydrogenase membrane anchor subunit: Srot_2155.
* L-Threonine <=> 2-Oxobutanoate. L-Threonine <=> 2-Oxobutanoate + Ammonia (R00996, EC 4.3.1.19). Catalysed by threonine dehydratase: Srot_1131, Srot_1653.
* Penicillin <=> Penicilloic acid. Penicillin + H2O <=> Penicilloic acid (R06363, EC 3.5.2.6). Catalysed by beta-lactamase class A: Srot_2182.
* Fe-coproporphyrin III <=> Coproporphyrin III. Fe-coproporphyrin III + 2 H+ <=> Coproporphyrin III + Fe2+ (R11329, EC 4.99.1.9). Catalysed by protoporphyrin/coproporphyrin ferrochelatase: Srot_2522.
* Aminofructose 6-phosphate <=> Iminoerythrose 4-phosphate. Aminofructose 6-phosphate + D-Ribose 5-phosphate <=> Iminoerythrose 4-phosphate + Sedoheptulose 7-phosphate (R06590, EC 2.2.1.1). Catalysed by transketolase: Srot_0467.
* AMP <=> ADP. ATP + AMP <=> 2 ADP (R00127, EC 2.7.4.3). Catalysed by adenylate kinase: Srot_2889.
* IMP <=> 1-(5'-Phosphoribosyl)-5-formamido-4-imidazolecarboxamide. IMP + H2O <=> 1-(5'-Phosphoribosyl)-5-formamido-4-imidazolecarboxamide (R01127, EC 3.5.4.10). Catalysed by phosphoribosylaminoimidazolecarboxamide formyltransferase / IMP cyclohydrolase: Srot_1502.
* IMP <=> Xanthosine 5'-phosphate. IMP + NAD+ + H2O <=> Xanthosine 5'-phosphate + NADH + H+ (R01130, EC 1.1.1.205). Catalysed by IMP dehydrogenase: Srot_2940, Srot_2941.
* Xanthosine 5'-phosphate <=> Xanthine. Xanthosine 5'-phosphate + Diphosphate <=> Xanthine + 5-Phospho-alpha-D-ribose 1-diphosphate (R02142, EC 2.4.2.8). Catalysed by hypoxanthine phosphoribosyltransferase: Srot_0399.
* Xanthosine <=> Xanthine. Xanthosine + H2O <=> Xanthine + D-Ribose (R02143, EC 3.2.2.1). Catalysed by purine nucleosidase: Srot_0415.
* Xanthosine <=> Xanthine. Xanthosine + Orthophosphate <=> Xanthine + alpha-D-Ribose 1-phosphate (R02297, EC 2.4.2.1). Catalysed by purine-nucleoside phosphorylase: Srot_2668.
* L-Asparagine <=> L-Aspartate. L-Asparagine + H2O <=> L-Aspartate + Ammonia (R00485, EC 3.5.1.1). Catalysed by L-asparaginase: Srot_1410.
* Sulfate <=> Adenylyl sulfate. ATP + Sulfate <=> Diphosphate + Adenylyl sulfate (R00529, EC 2.7.7.4). Catalysed by bifunctional enzyme CysN/CysC: Srot_2684; sulfate adenylyltransferase subunit 2: Srot_2685.
* L-Asparagine <=> L-Aspartate. ATP + L-Aspartate + L-Glutamine + H2O <=> AMP + Diphosphate + L-Asparagine + L-Glutamate (R00578, EC 6.3.5.4). Catalysed by asparagine synthase (glutamine-hydrolysing): Srot_1055.
* Ethanol <=> Acetaldehyde. Ethanol + NADP+ <=> Acetaldehyde + NADPH + H+ (R00746, EC 1.1.1.2). Catalysed by alcohol dehydrogenase (NADP+): Srot_1491, Srot_1835.
* 5-Phosphoribosylamine <=> 5-Phospho-alpha-D-ribose 1-diphosphate. 5-Phosphoribosylamine + Diphosphate + L-Glutamate <=> L-Glutamine + 5-Phospho-alpha-D-ribose 1-diphosphate + H2O (R01072, EC 2.4.2.14). Catalysed by amidophosphoribosyltransferase: Srot_3034.
* L-Leucine <=> 4-Methyl-2-oxopentanoate. L-Leucine + 2-Oxoglutarate <=> 4-Methyl-2-oxopentanoate + L-Glutamate (R01090, EC 2.6.1.42). Catalysed by branched-chain amino acid aminotransferase: Srot_1051.
* Butanoyl-CoA <=> Crotonoyl-CoA. Butanoyl-CoA + FAD <=> FADH2 + Crotonoyl-CoA (R01175, EC 1.3.8.7). Catalysed by acyl-CoA dehydrogenase: Srot_1748, Srot_1749, Srot_2414, Srot_2758.
* alpha-D-Glucose <=> beta-D-Glucose (R01602, EC 5.1.3.3). Catalysed by aldose 1-epimerase: Srot_1442.
* beta-D-Glucose <=> beta-D-Glucose 6-phosphate. Polyphosphate + beta-D-Glucose <=> Polyphosphate + beta-D-Glucose 6-phosphate (R02187, EC 2.7.1.63). Catalysed by polyphosphate glucokinase: Srot_0962.
* Apo-[acyl-carrier protein] <=> Acyl-carrier protein. CoA + Apo-[acyl-carrier protein] <=> Adenosine 3',5'-bisphosphate + Acyl-carrier protein (R01625, EC 2.7.8.7). Catalysed by holo-[acyl-carrier protein] synthase: Srot_2539; enterobactin synthetase component D / holo-[acyl-carrier protein] synthase: Srot_1547.
* (S)-3-Hydroxybutanoyl-CoA <=> Acetoacetyl-CoA. (S)-3-Hydroxybutanoyl-CoA + NAD+ <=> Acetoacetyl-CoA + NADH + H+ (R01975, EC 1.1.1.35). Catalysed by 3-hydroxyacyl-CoA dehydrogenase / enoyl-CoA hydratase / 3-hydroxybutyryl-CoA epimerase: Srot_2536.
* alpha-D-Glucose <=> alpha-D-Glucose 6-phosphate. Polyphosphate + alpha-D-Glucose <=> Polyphosphate + alpha-D-Glucose 6-phosphate (R02189, EC 2.7.1.63). Catalysed by polyphosphate glucokinase: Srot_0962.
* N-Acetylornithine <=> N-Acetyl-L-glutamate 5-semialdehyde. N-Acetylornithine + 2-Oxoglutarate <=> N-Acetyl-L-glutamate 5-semialdehyde + L-Glutamate (R02283, EC 2.6.1.11). Catalysed by acetylornithine/N-succinyldiaminopimelate aminotransferase: Srot_0982.
* Prunasin <=> Mandelonitrile. Prunasin + H2O <=> Mandelonitrile + D-Glucose (R02558, EC 3.2.1.21). Catalysed by beta-glucosidase: Srot_2981.
* Long-chain acyl-CoA <=> Long-chain alcohol. Long-chain acyl-CoA + 2 NADPH + 2 H+ <=> Long-chain alcohol + 2 NADP+ + CoA (R10104, EC 1.2.1.84). Catalysed by alcohol-forming fatty acyl-CoA reductase: Srot_2517.
* Prunasin <=> Amygdalin. Prunasin + D-Glucose <=> Amygdalin + H2O (R02985, EC 3.2.1.21). Catalysed by beta-glucosidase: Srot_2981.
* (S)-3-Hydroxybutanoyl-CoA <=> Crotonoyl-CoA. (S)-3-Hydroxybutanoyl-CoA <=> Crotonoyl-CoA + H2O (R03026, EC 4.2.1.17). Catalysed by enoyl-CoA hydratase: Srot_1373; 3-hydroxyacyl-CoA dehydrogenase / enoyl-CoA hydratase / 3-hydroxybutyryl-CoA epimerase: Srot_2536.
* (S)-2-Methylbutanoyl-CoA <=> 2-Methylbut-2-enoyl-CoA. (S)-2-Methylbutanoyl-CoA + Acceptor <=> 2-Methylbut-2-enoyl-CoA + Reduced acceptor (R03172, EC 1.3.8.7). Catalysed by acyl-CoA dehydrogenase: Srot_1748, Srot_1749, Srot_2414, Srot_2758.
* 5-Phosphoribosylamine <=> 5'-Phosphoribosylglycinamide. ATP + 5-Phosphoribosylamine + Glycine <=> ADP + Orthophosphate + 5'-Phosphoribosylglycinamide (R04144, EC 6.3.4.13). Catalysed by phosphoribosylamine---glycine ligase: Srot_0449.
* 5'-Phosphoribosylglycinamide <=> 5'-Phosphoribosyl-N-formylglycinamide. 10-Formyltetrahydrofolate + 5'-Phosphoribosylglycinamide <=> Tetrahydrofolate + 5'-Phosphoribosyl-N-formylglycinamide (R04325, EC 2.1.2.2). Catalysed by phosphoribosylglycinamide formyltransferase 1: Srot_1501.
* 5'-Phosphoribosyl-N-formylglycinamide <=> 2-(Formamido)-N1-(5'-phosphoribosyl)acetamidine. ATP + 5'-Phosphoribosyl-N-formylglycinamide + L-Glutamine + H2O <=> ADP + Orthophosphate + 2-(Formamido)-N1-(5'-phosphoribosyl)acetamidine + L-Glutamate (R04463, EC 6.3.5.3). Catalysed by phosphoribosylformylglycinamidine synthase subunit PurS: Srot_2994; phosphoribosylformylglycinamidine synthase subunit PurQ / glutaminase: Srot_2995; phosphoribosylformylglycinamidine synthase subunit PurL: Srot_2554.
* 2-(Formamido)-N1-(5'-phosphoribosyl)acetamidine <=> Aminoimidazole ribotide. ATP + 2-(Formamido)-N1-(5'-phosphoribosyl)acetamidine <=> ADP + Orthophosphate + Aminoimidazole ribotide (R04208, EC 6.3.3.1). Catalysed by phosphoribosylformylglycinamidine cyclo-ligase: Srot_3026.
* Aminoimidazole ribotide <=> 5-Carboxyamino-1-(5-phospho-D-ribosyl)imidazole. ATP + Aminoimidazole ribotide + HCO3- <=> ADP + Orthophosphate + 5-Carboxyamino-1-(5-phospho-D-ribosyl)imidazole (R07404, EC 6.3.4.18). Catalysed by 5-(carboxyamino)imidazole ribonucleotide synthase: Srot_2974.
* 5-Carboxyamino-1-(5-phospho-D-ribosyl)imidazole <=> 1-(5-Phospho-D-ribosyl)-5-amino-4-imidazolecarboxylate (R07405, EC 5.4.99.18). Catalysed by 5-(carboxyamino)imidazole ribonucleotide mutase: Srot_2973.
* 1-(5-Phospho-D-ribosyl)-5-amino-4-imidazolecarboxylate <=> 1-(5'-Phosphoribosyl)-5-amino-4-(N-succinocarboxamide)-imidazole. ATP + 1-(5-Phospho-D-ribosyl)-5-amino-4-imidazolecarboxylate + L-Aspartate <=> ADP + Orthophosphate + 1-(5'-Phosphoribosyl)-5-amino-4-(N-succinocarboxamide)-imidazole (R04591, EC 6.3.2.6). Catalysed by phosphoribosylaminoimidazole-succinocarboxamide synthase: Srot_0239.
* 1-(5'-Phosphoribosyl)-5-amino-4-(N-succinocarboxamide)-imidazole <=> 1-(5'-Phosphoribosyl)-5-amino-4-imidazolecarboxamide. 1-(5'-Phosphoribosyl)-5-amino-4-(N-succinocarboxamide)-imidazole <=> Fumarate + 1-(5'-Phosphoribosyl)-5-amino-4-imidazolecarboxamide (R04559, EC 4.3.2.2). Catalysed by adenylosuccinate lyase: Srot_0145.
* 1-(5'-Phosphoribosyl)-5-amino-4-imidazolecarboxamide <=> 1-(5'-Phosphoribosyl)-5-formamido-4-imidazolecarboxamide. 10-Formyltetrahydrofolate + 1-(5'-Phosphoribosyl)-5-amino-4-imidazolecarboxamide <=> Tetrahydrofolate + 1-(5'-Phosphoribosyl)-5-formamido-4-imidazolecarboxamide (R04560, EC 2.1.2.3). Catalysed by phosphoribosylaminoimidazolecarboxamide formyltransferase / IMP cyclohydrolase: Srot_1502.
* (2S,3S)-3-Hydroxy-2-methylbutanoyl-CoA <=> 2-Methylacetoacetyl-CoA. (2S,3S)-3-Hydroxy-2-methylbutanoyl-CoA + NAD+ <=> 2-Methylacetoacetyl-CoA + NADH + H+ (R04203, EC 1.1.1.35). Catalysed by 3-hydroxyacyl-CoA dehydrogenase / enoyl-CoA hydratase / 3-hydroxybutyryl-CoA epimerase: Srot_2536.
* (2S,3S)-3-Hydroxy-2-methylbutanoyl-CoA <=> 2-Methylbut-2-enoyl-CoA. (2S,3S)-3-Hydroxy-2-methylbutanoyl-CoA <=> 2-Methylbut-2-enoyl-CoA + H2O (R04204, EC 4.2.1.17). Catalysed by enoyl-CoA hydratase: Srot_1373; 3-hydroxyacyl-CoA dehydrogenase / enoyl-CoA hydratase / 3-hydroxybutyryl-CoA epimerase: Srot_2536.
* 2-Octaprenyl-6-methoxy-1,4-benzoquinone <=> 2-Octaprenyl-3-methyl-6-methoxy-1,4-benzoquinone. 2-Octaprenyl-6-methoxy-1,4-benzoquinone + S-Adenosyl-L-methionine <=> 2-Octaprenyl-3-methyl-6-methoxy-1,4-benzoquinone + S-Adenosyl-L-homocysteine (R04990). Catalysed by demethylmenaquinone methyltransferase / 2-methoxy-6-polyprenyl-1,4-benzoquinol methylase: Srot_2774.
* Very-long-chain acyl-CoA <=> Very-long-chain alpha-carboxyacyl-CoA. ATP + Very-long-chain acyl-CoA + HCO3- <=> ADP + Orthophosphate + Very-long-chain alpha-carboxyacyl-CoA (R13256, EC 6.4.1.-). Catalysed by acetyl-CoA/propionyl-CoA/long-chain acyl-CoA carboxylase, biotin carboxylase, biotin carboxyl carrier protein: Srot_0519; long-chain acyl-CoA carboxylase carboxyl transferase subunit: Srot_2766; propionyl-CoA/long-chain acyl-CoA carboxylase carboxyl transferase subunit: Srot_2980.
* Links Very-long-chain (3R)-3-hydroxyacyl-[acyl-carrier protein] and Very-long-chain 3-oxoacyl-[acyl-carrier protein]. Very-long-chain (3R)-3-hydroxyacyl-[acyl-carrier protein] + NADP+ <=> Very-long-chain 3-oxoacyl-[acyl-carrier protein] + NADPH + H+ (R13263, EC 1.1.1.-). Catalysed by meromycolic acid 3-oxoacyl-[acyl-carrier protein] reductase: Srot_2520.
* Links Very-long-chain acyl-[acyl-carrier protein] and Very-long-chain trans-2-enoyl-[acyl-carrier protein]. Very-long-chain acyl-[acyl-carrier protein] + NAD+ <=> Very-long-chain trans-2-enoyl-[acyl-carrier protein] + NADH + H+ (R13265, EC 1.3.1.118). Catalysed by meromycolic acid enoyl-[acyl-carrier protein] reductase: Srot_2521.
* Meromycolic acid <=> Meromycoloyl-[acp Pks13]. ATP + Meromycolic acid + Acyl-carrier protein <=> AMP + Diphosphate + Meromycoloyl-[acp Pks13] (R13274, EC 6.2.1.-). Catalysed by fatty acyl-AMP ligase FadD32: Srot_2768.
* Trehalose monomycolate <=> Trehalose dimycolate + alpha,alpha-Trehalose. 2 Trehalose monomycolate <=> alpha,alpha-Trehalose + Trehalose dimycolate (R13277, EC 2.3.1.122). Catalysed by diacylglycerol O-acyltransferase / trehalose O-mycolyltransferase / mycolyltransferase Ag85: Srot_2697, Srot_2698, Srot_2699.
* UDP-glucose <=> D-Glucose 1-phosphate. UTP + D-Glucose 1-phosphate <=> Diphosphate + UDP-glucose (R00289, EC 2.7.7.9). Catalysed by UTP--glucose-1-phosphate uridylyltransferase: Srot_0508.
* UDP-glucose <=> Amylose. UDP-glucose + Amylose <=> UDP + Amylose (R00292, EC 2.4.1.11). Catalysed by glycogen synthase: Srot_1400.
* D-Fructose <=> D-Fructose 6-phosphate. ATP + D-Fructose <=> ADP + D-Fructose 6-phosphate (R00760, EC 2.7.1.4). Catalysed by fructokinase: Srot_2879.
* Sucrose <=> D-Fructose. Sucrose + H2O <=> D-Fructose + D-Glucose (R00801, EC 3.2.1.20, 3.2.1.26). Catalysed by alpha-glucosidase: Srot_1385; beta-fructofuranosidase: Srot_1226.
* UDP-glucose <=> alpha,alpha'-Trehalose 6-phosphate. UDP-glucose + alpha-D-Glucose 6-phosphate <=> UDP + alpha,alpha'-Trehalose 6-phosphate (R02737, EC 2.4.1.15). Catalysed by trehalose 6-phosphate synthase: Srot_2938.
* Enzyme N6-(dihydrolipoyl)lysine + NAD+ <=> Enzyme N6-(lipoyl)lysine + NADH + H+ (R07618, EC 1.8.1.4). Catalysed by dihydrolipoyl dehydrogenase: Srot_1984.
* Long-chain acyl-[acyl-carrier protein] + NAD+ <=> Long-chain trans-2-enoyl-[acyl-carrier protein] + NADH + H+ (R13261, EC 1.3.1.118). Catalysed by meromycolic acid enoyl-[acyl-carrier protein] reductase: Srot_2521.

Other genes on the map
* Srot_2767: Beta-ketoacyl synthase [K12437]

The pathway described above: Biosynthesis of secondary metabolites - Segniliparus rotundus
KEGG pathway srt01110

Modules complete in this genome
* Valine/isoleucine biosynthesis, pyruvate => valine / 2-oxobutanoate => isoleucine (M00019)
* Cysteine biosynthesis, serine => cysteine (M00021)
* C10-C20 isoprenoid biosynthesis, bacteria (M00364)
* C10-C20 isoprenoid biosynthesis, archaea (M00365)
* Histidine biosynthesis, PRPP => histidine (M00026)
* Glyoxylate cycle (M00012)
* Threonine biosynthesis, aspartate => homoserine => threonine (M00018)
* C5 isoprenoid biosynthesis, non-mevalonate pathway (M00096)
* Leucine biosynthesis, 2-oxoisovalerate => 2-oxoisocaproate (M00432)
* Siroheme biosynthesis, glutamyl-tRNA => siroheme (M00846)
* dTDP-L-Rha biosynthesis, Glc-1P => dTDP-L-Rha (M00793)
